AGORA2 Staphylococcus aureus A6224: Urea cycle
Organism: Staphylococcus aureus A6224
6 reactions and 7 genes.

- Acetyl-CoA + L-glutamate => N-acetyl-L-glutamate(2-) + CoA + H+ in the cytosol. N-acetylglutamate synthase (EC 2.3.1.1), encoded by 553568.3.817_19_1.peg or 553568.3.817_19_1.peg.
- N(2)-acetyl-L-ornithine + H2O <=> Acetate + Ornithine in the cytosol. Acetylornithine deacetylase, reversible (EC 3.5.1.14, 3.5.1.16), encoded by 553568.3.2335_8.peg or 553568.3.819.peg.
- Carbamoyl phosphate + Ornithine <=> L-citrulline + H+ + phosphate in the cytosol. ornithine carbamoyltransferase (EC 2.1.3.3), encoded by 553568.3.1518_21.peg or 553568.3.1828_21.peg.
- 2-acetamido-5-oxopentanoate + NADP+ + phosphate <=> N-acetyl-L-gamma-glutamyl phosphate(3-) + H+ + NADPH in the cytosol. N-acetyl-g-glutamyl-phosphate reductase (EC 1.2.1.38), encoded by 553568.3.816.peg.
- L-arginine + H2O => Ornithine + Urea in the cytosol. Arginase (EC 3.5.3.1), encoded by SAHG_RS08245.
- S-Adenosylmethioninamine + Putrescine => 5-Methylthioadenosine + H+ + Spermidine in the cytosol. Spermidine Synthase (EC 2.5.1.16), no gene assigned.